729.347 (emmamglass/Bacterial_Pathogens_GENRE_Database): Citrate cycle (TCA cycle)
Organism: Parahaemophilus parainfluenzae
7 reactions and 15 genes.
The model file names no subsystems; reactions are grouped by the subsystem or pathway that their identifiers have in BiGG, VMH, KEGG or MetaCyc, so a group may be only a fragment of its pathway.
Identifiers like hpr:PARA_15290 are KEGG genes, often of other species, which seem to stand in for this genome's matching genes.

reaction | equation | compartment | EC | gene rule | PMID
Succinate Thiokinase | Succinate + ATP + CoA <=> ADP + Phosphate + Succinyl-CoA | cytosol | 6.2.1.5 | hpr:PARA_15290 or hpr:PARA_15300 | -
2-oxoacid dehydrogenase family protein | Dihydrolipoamide-E + Succinyl-CoA <=> S-Succinyldihydrolipoamide-E + CoA | cytosol | 2.3.1.61 | hpr:PARA_15270 | -
2-oxoglutarate dehydrogenase E1 component, putative / oxoglutarate decarboxylase, putative / alpha-ketoglutaric dehydrogenase, putative | Enzyme N6-(lipoyl)lysine + 3-Carboxy-1-hydroxypropyl-ThPP <=> TPP + S-Succinyldihydrolipoamide-E | cytosol | 1.2.4.2 | hpr:PARA_15260 | -
2-Oxoglutarate Dehydrogenase E1 Component, Putative / Oxoglutarate Decarboxylase, Putative / Alpha-Ketoglutaric Dehydrogenase, Putative | TPP + 2-Oxoglutarate + H+ => 3-Carboxy-1-hydroxypropyl-ThPP + CO2 | cytosol | 1.2.4.2 | hpr:PARA_15260 | -
Complex_II | Succinate + Q <=> QH2 + Fumarate | cytosol | 1.3.5.1 | hpr:PARA_09580 or hpr:PARA_09560 or hpr:PARA_05120 or caba:SBC2_75270 or dal:Dalk_4444 or hpr:PARA_09570 or lhk:LHK_02418 or hpr:PARA_09550 | -
Fumarate Hydratase | L-Malate <=> H2O + Fumarate | cytosol | 4.2.1.2 | hpr:PARA_19800 or ccv:CCV52592_0433 | -
Malate Dehydrogenase (Nad) | NAD + L-Malate <=> NADH + Oxaloacetate + H+ | cytosol | 1.1.1.299, 1.1.1.37 | hpr:PARA_14070 | -

Genes: hpr:PARA_15270, hpr:PARA_15290, hpr:PARA_15300, hpr:PARA_15260, hpr:PARA_09580, hpr:PARA_09560, hpr:PARA_05120, caba:SBC2_75270, dal:Dalk_4444, hpr:PARA_09570, lhk:LHK_02418, hpr:PARA_09550, hpr:PARA_14070, hpr:PARA_19800, ccv:CCV52592_0433